Organism: Saccharomyces cerevisiae S288C
Source: YMDB

## Reactions of these enzymes among the pathway's metabolites
1. PA(12:0/12:0) + Hydrogen Ion + Cytidine triphosphate => Pyrophosphate + CDP-DG(12:0/12:0); enzyme: Phosphatidate cytidylyltransferase (CDS1), Phosphatidate cytidylyltransferase, mitochondrial (TAM41)
2. CDP-DG(12:0/12:0) + Glycerol 3-phosphate => PGP(12:0/12:0) + Hydrogen Ion + Cytidine monophosphate; enzyme: CDP-diacylglycerol--glycerol-3-phosphate 3-phosphatidyltransferase (PGS1)
3. PGP(12:0/12:0) + Water => Phosphate + PG(12:0/12:0); enzyme: Phosphatidylglycerophosphatase GEP4, mitochondrial (GEP4)
4. PG(12:0/12:0) + CDP-DG(14:1(9Z)/24:0) => Cytidine monophosphate + Hydrogen Ion + CL(12:0/12:0/14:1(9Z)/24:0); enzyme: Cardiolipin synthase (CRD1)
5. CL(12:0/12:0/14:1(9Z)/24:0) => 1-MLCL(0:0/12:0/12:0/14:1(9Z)); enzyme: Cld1p (N1P9W4)
6. 2-MLCL(12:0/12:0/14:1(9Z)/0:0) => CL(12:0/12:0/14:1(9Z)/24:0); enzyme: Taz1p (N1NWI7)

## Proteins
Probable 1-acyl-sn-glycerol-3-phosphate acyltransferase (SLC1, YDL052C, P33333); Glycerol-3-phosphate O-acyltransferase 1 (GPT1, YBL011W, P32784); Glycerol-3-phosphate O-acyltransferase 2 (GPT2, YKR067W, P36148); Lysophospholipid acyltransferase (ALE1, YOR175C, Q08548); CDP-diacylglycerol--glycerol-3-phosphate 3-phosphatidyltransferase (PGS1, YCL004W, P25578); Phosphatidate cytidylyltransferase (CDS1, YBR029C, P38221); Cardiolipin synthase (CRD1, YDL142C, Q07560); Lipase 5 (TGL5, YOR081C, Q12043); Lipase 4 (TGL4, YKR089C, P36165); Phosphatidylglycerophosphatase GEP4, mitochondrial (GEP4, YHR100C, P38812); Taz1p (N1NWI7); Cld1p (N1P9W4); Mitochondrial distribution and morphology protein 35 (MDM35, YKL053C-A, O60200); Mitochondrial distribution and morphology protein 10 (MDM10, YAL010C, P18409); Maintenance of mitochondrial morphology protein 1 (MMM1, YLL006W, P41800); Mitochondrial distribution and morphology protein 34 (MDM34, YGL219C, P53083); Phosphatidate cytidylyltransferase, mitochondrial (TAM41, YGR046W, P53230); Protein UPS1, mitochondrial (UPS1, YLR193C, Q05776); Lysophosphatidic acid:oleoyl-CoA acyltransferase 1 (LOA1, YPR139C, Q06508); Mitochondrial distribution and morphology protein 12 (MDM12, YOL009C, Q92328)

## Metabolites
Coenzyme A; Glycerol 3-phosphate; Pyrophosphate; LPA(16:0/0:0); Cytidine triphosphate; Palmityl-CoA; Dihydroxyacetone phosphate; Cytidine monophosphate; NADPH; NADP; hexadec-2-enoyl-CoA; palmitoyl-CoA; hydron; water; phosphate; PA(16:0/16:1(9Z)); CL(12:0/12:0/14:1(9Z)/24:0); 1-MLCL(0:0/12:0/12:0/14:1(9Z)); 2-MLCL(12:0/12:0/14:1(9Z)/0:0); CDP-DG(12:0/12:0); CDP-DG(14:1(9Z)/24:0); PA(12:0/12:0); PG(12:0/12:0); Glycerone phosphate; PGP(12:0/12:0)

Pathway: Cardiolipin Biosynthesis CL(12:0/12:0/14:1(9Z)/24:0) (PW005916)